Pathway: Protein export - Rhizobium etli CIAT 652
KEGG pathway rec03060
Organism: Rhizobium etli CIAT 652 (Prokaryotes > Bacteria > Alphaproteobacteria > Rhizobium)
Genes are placed on KEGG's reference pathway by orthology. The organism may not use every step.
Class: Genetic Information Processing > Folding, sorting and degradation

The protein export is the active transport of proteins from the cytoplasm to the exterior of the cell, or to the periplasmic compartment in Gram-negative bacteria. The sec dependent pathway is the general protein export system that transports newly synthesized proteins into or across the cell membrane. The translocation channel is formed from a conserved trimeric membrane protein complex, called the Sec61/SecY complex. The twin-arginine translocation (Tat) pathway is another protein transport system that transports folded proteins in bacteria, archaea, and chloroplasts. Many Tat systems comprise three functionally different membrane proteins, TatA, TatB, and TatC, but TatA and TatE seem to have overlapping functions, with TatA having by far the more important role.

Genes
- secY (RHECIAT_CH0001769): protein-export translocase protein [K03076]
- secE (RHECIAT_CH0001735): protein-export translocase protein [K03073]
- RHECIAT_CH0002272: probable protein-export translocase protein [K03075]
- secD1 (RHECIAT_CH0000707): protein-export translocase protein [K12257]
- secD2 (RHECIAT_CH0001918): protein-export translocase protein [K12257]
- yajC (RHECIAT_CH0001917): preprotein tranlocase protein subunit YajC [K03210]
- oxaA (RHECIAT_CH0000478): inner membrane transmembrane protein [K03217]
- secA (RHECIAT_CH0004039): protein-export translocase protein [K03070; EC 7.4.2.8]
- secB (RHECIAT_CH0000007): protein-export translocase chaperone protein [K03071]
- ffh (RHECIAT_CH0004239): signal recognition particle GTP-binding protein [K03106; EC 3.6.5.4]
- ftsY (RHECIAT_CH0004235): cell division protein [K03110]
- tatA (RHECIAT_CH0001909): SEC-independent protein translocase protein [K03116]
- tatB (RHECIAT_CH0001910): SEC-independent protein translocase protein [K03117]
- tatC (RHECIAT_CH0001911): SEC-independent protein translocase protein [K03118]
- sipS (RHECIAT_CH0001457): signal peptidase I protein [K03100; EC 3.4.21.89]
- lpsA (RHECIAT_CH0000434): lipoprotein signal peptidase protein [K03101; EC 3.4.23.36]
